A KEGG organism pathway
Organism: Pseudomonas syringae pv. syringae B728a (Prokaryotes > Bacteria > other Gammaproteobacteria > Pseudomonas)
Projected from a reference pathway through KEGG orthologs, so not all of it need apply to this organism.

Genes
  Psyr_1819: NAD-dependent DNA ligase [K01972; EC 6.5.1.2]
  Psyr_4796: DNA ligase (NAD+) [K01972; EC 6.5.1.2]
  Psyr_0585: primary replicative DNA helicase [K02314; EC 5.6.2.3]
  Psyr_1531: replicative DNA helicase (phage and plasmid) [K02314; EC 5.6.2.3]
  Psyr_4640: DNA primase [K02316; EC 2.7.7.101]
  Psyr_0270: DNA polymerase I [K02335; EC 2.7.7.7]
  Psyr_1358: DNA polymerase III, alpha subunit [K02337; EC 2.7.7.7]
  Psyr_0002: DNA polymerase III, beta subunit [K02338; EC 2.7.7.7]
  Psyr_1090: DNA polymerase III, chi subunit [K02339; EC 2.7.7.7]
  Psyr_4354: DNA polymerase III, delta subunit [K02340; EC 2.7.7.7]
  Psyr_1653: DNA polymerase III, delta prime subunit [K02341; EC 2.7.7.7]
  Psyr_1764: DNA polymerase III, epsilon subunit [K02342; EC 2.7.7.7]
  Psyr_4300: DNA polymerase III, epsilon subunit [K02342; EC 2.7.7.7]
  Psyr_4703: Exonuclease [K02342; EC 2.7.7.7]
  Psyr_1825: DNA polymerase III, tau subunit [K02343; EC 2.7.7.7]
  Psyr_1763: RNase HI [K03469; EC 3.1.26.4]
  Psyr_1357: RNase HII [K03470; EC 3.1.26.4]

The pathway described above: DNA replication - Pseudomonas syringae pv. syringae B728a
KEGG pathway psb03030
Class: Genetic Information Processing > Replication and repair
